A KEGG organism pathway
Organism: Actinia tenebrosa (Australian red waratah sea anemone) (Eukaryotes > Animals > other Eumetazoa > Cnidarians)
The steps and any description are KEGG's general ones. This genome's genes are matched to them by orthology.

## Reaction sequence 1
(1) Glycerone phosphate <=> D-Glyceraldehyde 3-phosphate. D-Glyceraldehyde 3-phosphate <=> Glycerone phosphate (R01015, EC 5.3.1.1). Catalysed by triosephosphate isomerase (TIM): 116304410.
(2) D-Glyceraldehyde 3-phosphate <=> 3-Phospho-D-glyceroyl phosphate. D-Glyceraldehyde 3-phosphate + Orthophosphate + NAD+ <=> 3-Phospho-D-glyceroyl phosphate + NADH + H+ (R01061, EC 1.2.1.12). Catalysed by glyceraldehyde 3-phosphate dehydrogenase (phosphorylating): 116300146.
(3) 3-Phospho-D-glyceroyl phosphate <=> 3-Phospho-D-glycerate. ATP + 3-Phospho-D-glycerate <=> ADP + 3-Phospho-D-glyceroyl phosphate (R01512, EC 2.7.2.3). Catalysed by phosphoglycerate kinase: 116299999.
(4) 3-Phospho-D-glycerate <=> 2-Phospho-D-glycerate. 2-Phospho-D-glycerate <=> 3-Phospho-D-glycerate (R01518, EC 5.4.2.12). Catalysed by 2,3-bisphosphoglycerate-independent phosphoglycerate mutase: 116302246.
(5) 2-Phospho-D-glycerate <=> Phosphoenolpyruvate. 2-Phospho-D-glycerate <=> Phosphoenolpyruvate + H2O (R00658, EC 4.2.1.11). Catalysed by enolase 1/2/3: 116297526; enolase 4: 116292284.
(6) Phosphoenolpyruvate => Pyruvate. ATP + Pyruvate <=> ADP + Phosphoenolpyruvate (R00200, EC 2.7.1.40). Catalysed by pyruvate kinase: 116300021.

## Reaction sequence 2
(1) Ammonia => Carbamoyl phosphate. 2 ATP + Ammonia + CO2 + H2O <=> 2 ADP + Orthophosphate + Carbamoyl phosphate (R00149, EC 6.3.4.16). Catalysed by carbamoyl-phosphate synthase (ammonia): 116288266.
(2) Carbamoyl phosphate + L-Ornithine => L-Citrulline. Carbamoyl phosphate + L-Ornithine <=> Orthophosphate + L-Citrulline (R01398, EC 2.1.3.3). Catalysed by ornithine carbamoyltransferase: 116304249.
(3) L-Citrulline + L-Aspartate => N-(L-Arginino)succinate. ATP + L-Citrulline + L-Aspartate <=> AMP + Diphosphate + N-(L-Arginino)succinate (R01954, EC 6.3.4.5). Catalysed by argininosuccinate synthase: 116307086.
(4) N-(L-Arginino)succinate => L-Arginine + Fumarate. N-(L-Arginino)succinate <=> Fumarate + L-Arginine (R01086, EC 4.3.2.1). Catalysed by argininosuccinate lyase: 116299954.
(5) L-Arginine => L-Ornithine + Urea. L-Arginine + H2O <=> L-Ornithine + Urea (R00551, EC 3.5.3.1). Catalysed by arginase: 116306360.

## Reaction sequence 3
(1) D-Fructose 6-phosphate + D-Glyceraldehyde 3-phosphate <=> D-Erythrose 4-phosphate + D-Xylulose 5-phosphate (R01067, EC 2.2.1.1). Catalysed by transketolase: 116305455.
(2) D-Erythrose 4-phosphate + D-Fructose 6-phosphate <=> Sedoheptulose 7-phosphate + D-Glyceraldehyde 3-phosphate. Sedoheptulose 7-phosphate + D-Glyceraldehyde 3-phosphate <=> D-Erythrose 4-phosphate + D-Fructose 6-phosphate (R08575, EC 2.2.1.2). Catalysed by transaldolase: 116300238.
(3) Sedoheptulose 7-phosphate + D-Glyceraldehyde 3-phosphate <=> D-Ribose 5-phosphate + D-Xylulose 5-phosphate (R01641, EC 2.2.1.1). Catalysed by transketolase: 116305455.
(4) D-Xylulose 5-phosphate <=> D-Ribulose 5-phosphate. D-Ribulose 5-phosphate <=> D-Xylulose 5-phosphate (R01529, EC 5.1.3.1). Catalysed by ribulose-phosphate 3-epimerase: 116301781.
(5) D-Ribulose 5-phosphate <=> D-Ribose 5-phosphate. D-Ribose 5-phosphate <=> D-Ribulose 5-phosphate (R01056, EC 5.3.1.6). Catalysed by ribose 5-phosphate isomerase A: 116305541.

## Reaction sequence 4
(1) Oxaloacetate + Acetyl-CoA => Citrate. Citrate + CoA <=> Acetyl-CoA + H2O + Oxaloacetate (R00351, EC 2.3.3.1). Catalysed by citrate synthase: 116294454.
(2) Citrate => Isocitrate. Citrate <=> cis-Aconitate + H2O (R01325, EC 4.2.1.3). Catalysed by aconitate hydratase: 116305965, 116308622. Then: Isocitrate <=> cis-Aconitate + H2O (R01900, EC 4.2.1.3). Catalysed by aconitate hydratase: 116305965, 116308622. Alternatively: Citrate <=> Isocitrate (R01324, EC 4.2.1.3). Catalysed by aconitate hydratase: 116305965, 116308622.
(3) Isocitrate => 2-Oxoglutarate. Isocitrate + NADP+ <=> Oxalosuccinate + NADPH + H+ (R01899, EC 1.1.1.42). Catalysed by isocitrate dehydrogenase: 116303639, 116307767. Then: Oxalosuccinate <=> 2-Oxoglutarate + CO2 (R00268, EC 1.1.1.42). Catalysed by isocitrate dehydrogenase: 116303639, 116307767. Alternatively: Isocitrate + NADP+ <=> 2-Oxoglutarate + CO2 + NADPH + H+ (R00267, EC 1.1.1.42). Catalysed by isocitrate dehydrogenase: 116303639, 116307767. Alternatively: Isocitrate + NAD+ <=> 2-Oxoglutarate + CO2 + NADH + H+ (R00709, EC 1.1.1.41). Catalysed by isocitrate dehydrogenase (NAD+): 116293735, 116307492, 116307701.

## Reaction sequence 5
(1) 3-Phospho-D-glycerate <=> 3-Phosphonooxypyruvate. 3-Phospho-D-glycerate + NAD+ <=> 3-Phosphonooxypyruvate + NADH + H+ (R01513, EC 1.1.1.95). Catalysed by D-3-phosphoglycerate dehydrogenase / 2-oxoglutarate reductase: 116306782.
(2) 3-Phosphonooxypyruvate <=> O-Phospho-L-serine. O-Phospho-L-serine + 2-Oxoglutarate <=> 3-Phosphonooxypyruvate + L-Glutamate (R04173, EC 2.6.1.52). Catalysed by phosphoserine aminotransferase: 116288171.
(3) O-Phospho-L-serine => L-Serine. O-Phospho-L-serine + H2O <=> L-Serine + Orthophosphate (R00582, EC 3.1.3.3). Catalysed by phosphoserine phosphatase: 116296211.

## Reaction sequence 6
(1) L-Glutamate => L-Glutamyl 5-phosphate. ATP + L-Glutamate <=> ADP + L-Glutamyl 5-phosphate (R00239, EC 2.7.2.11). Catalysed by delta-1-pyrroline-5-carboxylate synthetase: 116304561.
(2) L-Glutamyl 5-phosphate => L-Glutamate 5-semialdehyde. L-Glutamate 5-semialdehyde + Orthophosphate + NADP+ <=> L-Glutamyl 5-phosphate + NADPH + H+ (R03313, EC 1.2.1.41). Catalysed by delta-1-pyrroline-5-carboxylate synthetase: 116304561.
(3) L-Glutamate 5-semialdehyde => (S)-1-Pyrroline-5-carboxylate. L-Glutamate 5-semialdehyde <=> (S)-1-Pyrroline-5-carboxylate + H2O (R03314). Non-enzymatic.
(4) (S)-1-Pyrroline-5-carboxylate => L-Proline. L-Proline + NADP+ <=> (S)-1-Pyrroline-5-carboxylate + NADPH + H+ (R01251, EC 1.5.1.2). Catalysed by pyrroline-5-carboxylate reductase: 116297369, 116305329.

## Reaction sequence 7
(1) L-Serine + L-Homocysteine => L-Cystathionine. L-Serine + L-Homocysteine <=> L-Cystathionine + H2O (R01290, EC 4.2.1.22). Catalysed by cystathionine beta-synthase: 116305218.
(2) L-Cystathionine => L-Cysteine. L-Cystathionine + H2O <=> L-Cysteine + Ammonia + 2-Oxobutanoate (R01001, EC 4.4.1.1). Catalysed by cystathionine gamma-lyase: 116290948.

## Reaction sequence 8 (genes listed for only part of it)
(1) L-Threonine => 2-Oxobutanoate. L-Threonine <=> 2-Oxobutanoate + Ammonia (R00996, EC 4.3.1.19). Catalysed by threonine dehydratase: 116287951, 116298014, 116301684; L-serine/L-threonine ammonia-lyase: 116308047.
(2) 2-Oxobutanoate => (S)-2-Aceto-2-hydroxybutanoate. Reaction R08648. No gene is listed for this step.
(3) (S)-2-Aceto-2-hydroxybutanoate => (R)-3-Hydroxy-3-methyl-2-oxopentanoate. Reaction R05069. No gene is listed for this step.
(4) (R)-3-Hydroxy-3-methyl-2-oxopentanoate => (R)-2,3-Dihydroxy-3-methylpentanoate. Reaction R05068. No gene is listed for this step.
(5) (R)-2,3-Dihydroxy-3-methylpentanoate => (S)-3-Methyl-2-oxopentanoic acid. (R)-2,3-Dihydroxy-3-methylpentanoate <=> (S)-3-Methyl-2-oxopentanoic acid + H2O (R05070, EC 4.2.1.9). Catalysed by dihydroxy-acid dehydratase: 116304635.
(6) (S)-3-Methyl-2-oxopentanoic acid <=> L-Isoleucine. L-Isoleucine + 2-Oxoglutarate <=> (S)-3-Methyl-2-oxopentanoic acid + L-Glutamate (R02199, EC 2.6.1.42). Catalysed by branched-chain amino acid aminotransferase: 116306378.

## Further reactions
(R)-2,3-Dihydroxy-3-methylbutanoate => 3-Methyl-2-oxobutanoic acid. (R)-2,3-Dihydroxy-3-methylbutanoate <=> 3-Methyl-2-oxobutanoic acid + H2O (R04441, EC 4.2.1.9). Catalysed by dihydroxy-acid dehydratase: 116304635.
3-Methyl-2-oxobutanoic acid <=> L-Valine. L-Valine + 2-Oxoglutarate <=> 3-Methyl-2-oxobutanoic acid + L-Glutamate (R01214, EC 2.6.1.42). Catalysed by branched-chain amino acid aminotransferase: 116306378.
LL-2,6-Diaminoheptanedioate <=> meso-2,6-Diaminoheptanedioate (R02735, EC 5.1.1.7). Catalysed by diaminopimelate epimerase: 116294432.
L-Homocysteine => L-Methionine. 5-Methyltetrahydrofolate + L-Homocysteine <=> Tetrahydrofolate + L-Methionine (R00946, EC 2.1.1.13). Catalysed by 5-methyltetrahydrofolate--homocysteine methyltransferase: 116301730.
L-Glutamate => N-Acetyl-L-glutamate. Acetyl-CoA + L-Glutamate <=> CoA + N-Acetyl-L-glutamate (R00259, EC 2.3.1.1). Catalysed by N-acetylglutamate synthase: 116298003.
N-Acetyl-L-glutamate 5-semialdehyde => N-Acetylornithine. N-Acetylornithine + 2-Oxoglutarate <=> N-Acetyl-L-glutamate 5-semialdehyde + L-Glutamate (R02283, EC 2.6.1.11). Catalysed by acetylornithine aminotransferase: 116286587.
L-Methionine => S-Adenosyl-L-methionine. Orthophosphate + Diphosphate + S-Adenosyl-L-methionine <=> ATP + L-Methionine + H2O (R00177, EC 2.5.1.6). Catalysed by S-adenosylmethionine synthetase: 116286874, 116303935, 116303936, 116307150.
D-Fructose 6-phosphate <=> D-Fructose 1,6-bisphosphate. ATP + D-Fructose 6-phosphate <=> ADP + D-Fructose 1,6-bisphosphate (R00756, EC 2.7.1.11). Catalysed by 6-phosphofructokinase 1: 116304680.
D-Fructose 1,6-bisphosphate <=> D-Glyceraldehyde 3-phosphate. D-Fructose 1,6-bisphosphate <=> Glycerone phosphate + D-Glyceraldehyde 3-phosphate (R01068, EC 4.1.2.13). Catalysed by fructose-bisphosphate aldolase, class I: 116288771.
Phenylpyruvate => L-Phenylalanine. L-Phenylalanine + 2-Oxoglutarate <=> Phenylpyruvate + L-Glutamate (R00694, EC 2.6.1.1). Catalysed by aspartate aminotransferase, cytoplasmic: 116291719; aspartate aminotransferase, mitochondrial: 116288528.
3-(4-Hydroxyphenyl)pyruvate => L-Tyrosine. L-Tyrosine + 2-Oxoglutarate <=> 3-(4-Hydroxyphenyl)pyruvate + L-Glutamate (R00734, EC 2.6.1.1). Catalysed by aspartate aminotransferase, cytoplasmic: 116291719; aspartate aminotransferase, mitochondrial: 116288528.
O-Acetyl-L-serine + Hydrogen sulfide => L-Cysteine. O-Acetyl-L-serine + Hydrogen sulfide <=> L-Cysteine + Acetate (R00897, EC 2.5.1.47). Catalysed by cysteine synthase: 116306710.
D-Ribose 5-phosphate => 5-Phospho-alpha-D-ribose 1-diphosphate. ATP + D-Ribose 5-phosphate <=> AMP + 5-Phospho-alpha-D-ribose 1-diphosphate (R01049, EC 2.7.6.1). Catalysed by ribose-phosphate pyrophosphokinase: 116288621.
N6-(L-1,3-Dicarboxypropyl)-L-lysine => L-Lysine. N6-(L-1,3-Dicarboxypropyl)-L-lysine + NAD+ + H2O <=> L-Lysine + 2-Oxoglutarate + NADH + H+ (R00715, EC 1.5.1.7). Catalysed by saccharopine dehydrogenase (NAD+, L-lysine forming): 116297853, 116298760, 116300891, 116300965.
Pyruvate => Oxaloacetate. ATP + Pyruvate + HCO3- <=> ADP + Orthophosphate + Oxaloacetate (R00344, EC 6.4.1.1). Catalysed by pyruvate carboxylase: 116302224.
L-Aspartate <=> Oxaloacetate. L-Aspartate + 2-Oxoglutarate <=> Oxaloacetate + L-Glutamate (R00355, EC 2.6.1.1). Catalysed by aspartate aminotransferase, cytoplasmic: 116291719; aspartate aminotransferase, mitochondrial: 116288528.
L-Aspartate => L-Asparagine. ATP + L-Aspartate + L-Glutamine + H2O <=> AMP + Diphosphate + L-Asparagine + L-Glutamate (R00578, EC 6.3.5.4). Catalysed by asparagine synthase (glutamine-hydrolysing): 116301825.
L-Glutamate => L-Glutamine. ATP + L-Glutamate + Ammonia <=> ADP + Orthophosphate + L-Glutamine (R00253, EC 6.3.1.2). Catalysed by glutamine synthetase: 116301296.
L-Threonine <=> Glycine. L-Threonine <=> Glycine + Acetaldehyde (R00751, EC 4.1.2.48). Catalysed by threonine aldolase: 116298879.
Glycine <=> L-Serine. 5,10-Methylenetetrahydrofolate + Glycine + H2O <=> Tetrahydrofolate + L-Serine (R00945, EC 2.1.2.1). Catalysed by glycine hydroxymethyltransferase: 116294984, 116295461.
L-Serine => Pyruvate. L-Serine <=> Pyruvate + Ammonia (R00220, EC 4.3.1.17, 4.3.1.19). Catalysed by threonine dehydratase: 116287951, 116298014, 116301684; L-serine/L-threonine ammonia-lyase: 116308047.
2-Oxoglutarate <=> L-Glutamate. L-Alanine + 2-Oxoglutarate <=> Pyruvate + L-Glutamate (R00258, EC 2.6.1.2). Catalysed by alanine transaminase: 116298070, 116300404.
(S)-1-Pyrroline-5-carboxylate => L-Proline. L-Proline + NAD+ <=> (S)-1-Pyrroline-5-carboxylate + NADH + H+ (R01248, EC 1.5.1.2). Catalysed by pyrroline-5-carboxylate reductase: 116297369, 116305329.
O-Phospho-L-serine => L-Cysteine. O-Phospho-L-serine + Hydrogen sulfide <=> L-Cysteine + Orthophosphate (R07274, EC 2.5.1.47). Catalysed by cysteine synthase: 116306710.
L-Phenylalanine => L-Tyrosine. Tetrahydrobiopterin + L-Phenylalanine + Oxygen <=> Dihydrobiopterin + L-Tyrosine + H2O (R01795, EC 1.14.16.1). Catalysed by phenylalanine-4-hydroxylase: 116292256.
L-Leucine <=> 4-Methyl-2-oxopentanoate. L-Leucine + 2-Oxoglutarate <=> 4-Methyl-2-oxopentanoate + L-Glutamate (R01090, EC 2.6.1.42). Catalysed by branched-chain amino acid aminotransferase: 116306378.

## Other genes on the map
116302316: glutamate synthase (NADH) [K00264; EC 1.4.1.14]

The pathway described above: Biosynthesis of amino acids - Actinia tenebrosa (Australian red waratah sea anemone)
KEGG pathway aten01230
Class: Pathway map

This map presents a modular architecture of the biosynthesis pathways of twenty amino acids, which may be viewed as consisting of the core part and its extensions. The core part is the KEGG module for conversion of three-carbon compounds from glyceraldehyde-3P to pyruvate, together with the pathways around serine and glycine. This KEGG module is the most conserved one in the KEGG MODULE database and is found in almost all the completely sequenced genomes. The extensions are the pathways containing the reaction modules RM001, RM033, RM032, and RM002 for biosynthesis of branched-chain amino acids (left) and basic amino acids (bottom), and the pathways for biosynthesis of histidine and aromatic amino acids (top right). It is interesting to note that the so-called essential amino acids that cannot be synthesized in human and other organisms generally appear in these extensions. Furthermore, the bottom extension of basic amino acids appears to be most divergent containing multiple pathways for lysine biosynthesis and multiple gene sets for arginine biosynthesis.

## Modules complete in this genome
Serine biosynthesis, glycerate-3P => serine (M00020)
Urea cycle (M00029)
Cysteine biosynthesis, homocysteine + serine => cysteine (M00338)
Citrate cycle, first carbon oxidation, oxaloacetate => 2-oxoglutarate (M00010)
Glycolysis, core module involving three-carbon compounds (M00002)
PRPP biosynthesis, ribose-5P => PRPP (M00005)
Pentose phosphate pathway, non-oxidative phase, fructose-6P => ribose-5P (M00007)
Proline biosynthesis, glutamate => proline (M00015)
Arginine biosynthesis, ornithine => arginine (M00844)
